Path2Models BMID000000141414: Lysine degradation
Organism: Legionella pneumophila serogroup 1 (strain 2300/99 Alcoy)
14 reactions and 16 genes.
The model assigns no subsystems; reactions are grouped by the KEGG pathway of their KEGG reaction, so a group may be only a fragment of its pathway. Arrows are two-way because the pipeline did not curate directions.

- H2O + crotonoyl-CoA(4-) <-> (S)-3-hydroxybutanoyl-CoA(4-) in the intracellular. (S)-3-Hydroxybutanoyl-CoA hydro-lyase (EC 4.2.1.-, 4.2.1.116, 4.2.1.17, 4.2.1.55), encoded by lpa_02315 or lpa_01312 or MetaCyc_GHRR_1459_MONOMER.
- H(+) + NADH(2-) + acetoacetyl-CoA(4-) <-> (S)-3-hydroxybutanoyl-CoA(4-) + NAD(+) in the intracellular. (S)-3-Hydroxybutanoyl-CoA:NAD+ oxidoreductase (EC 1.1.1.157, 1.1.1.211, 1.1.1.35), encoded by lpa_01996 or lpa_02315 or lpa_02825.
- H2O + NAD(+) + 4-trimethylammoniobutanal <-> 2 H(+) + NADH(2-) + 4-(trimethylammonio)butanoate in the intracellular. 4-Trimethylammoniobutanal:NAD+ 1-oxidoreductase (EC 1.2.1.3, 1.2.1.47), encoded by lpa_01995.
- H(+) + NADH(2-) + crotonoyl-CoA(4-) <-> butanoyl-CoA + NAD(+) in the intracellular. Butanoyl-CoA:(acceptor) 2,3-oxidoreductase (EC 1.3.1.44, 1.3.8.1, 1.3.99.2), encoded by lpa_00506 or lpa_02501.
- H(+) + NADH(2-) + NH4(+) + (5S)-5-amino-3-oxohexanoic acid zwitterion <-> (3S,5S)-3,5-diammoniohexanoate + H2O + NAD(+) in the intracellular. L-erythro-3,5-diaminohexanoate:NAD+ oxidoreductase (deaminating) (EC 1.4.1.11, 1.4.1.-), no gene assigned.
- (3S)-3,6-diammoniohexanoate <-> (3S,5S)-3,5-diammoniohexanoate in the intracellular. (3S)-3,6-Diaminohexanoate 5,6-aminomutase (EC 5.4.3.3), no gene assigned.
- CoA + acetoacetyl-CoA(4-) <-> 2 acetyl-CoA(4-) in the intracellular. Acetyl-CoA:acetyl-CoA C-acetyltransferase (EC 2.3.1.16, 2.3.1.9), encoded by lpa_02316 or lpa_02637.
- a 2-oxocarboxylate + D-lysinium(1+) <-> a D-amino acid + 6-amino-2-oxohexanoic acid zwitterion in the intracellular. D-Lysine:2-oxocarboxylate aminotransferase (EC 2.6.1.21), encoded by lpa_02202.
- 2 H(+) + 2-oxoadipate(2-) + Enzyme N6-(lipoyl)lysine <-> CO(2) + [Dihydrolipoyllysine-residue succinyltransferase] S-glutaryldihydrolipoyllysine in the intracellular. 2-Oxoadipate:lipoamde 2-oxidoreductase(decarboxylating and acceptor-succinylating) (EC 1.2.4.2), encoded by lpa_00850.
- dihydrolipoylprotein + glutaryl-CoA(5-) <-> CoA + [Dihydrolipoyllysine-residue succinyltransferase] S-glutaryldihydrolipoyllysine in the intracellular. Glutaryl-CoA:dihydrolipoamide S-succinyltransferase (EC 2.3.1.61), encoded by lpa_00851.
- CO(2) + crotonoyl-CoA(4-) + a reduced electron-transfer flavoprotein <-> Electron-transferring flavoprotein + glutaryl-CoA(5-) in the intracellular. Glutaryl-CoA:(acceptor) 2,3-oxidoreductase (decarboxylating) (EC 1.3.8.6, 1.3.99.7), encoded by lpa_03772.
- H(+) + L-lysinium(1+) <-> CO(2) + cadaverine in the intracellular. L-lysine carboxy-lyase (cadaverine-forming) (EC 4.1.1.18), encoded by MetaCyc_GHRR_2686_MONOMER.
- NH4(+) + crotonoyl-CoA(4-) <-> L-3-aminobutanoyl-CoA(3-) in the intracellular. L-3-Aminobutyryl-CoA ammonia-lyase (EC 4.3.1.14), no gene assigned.
- L-lysinium(1+) <-> (3S)-3,6-diammoniohexanoate in the intracellular. L-Lysine 2,3-aminomutase (EC 5.4.3.2), encoded by MetaCyc_GHRR_355_MONOMER.

Genes: lpa_01996, lpa_02315, lpa_02825, lpa_01312, MetaCyc_GHRR_1459_MONOMER, lpa_02316, lpa_02637, lpa_02202, lpa_00850, lpa_03772, lpa_01995, lpa_00851, lpa_00506, lpa_02501, MetaCyc_GHRR_2686_MONOMER, MetaCyc_GHRR_355_MONOMER